One subsystem of SRR9205693.asm1 (Gibbons-Lab/2021_microbiome_course_data), a genome-scale metabolic model of an organism or community that the file does not name: 103 reactions and 82 genes.
The model file names no subsystems; reactions are grouped by the subsystem or pathway that their identifiers have in BiGG, VMH, KEGG or MetaCyc, so a group may be only a fragment of its pathway.

- 4-amino-4-deoxychorismate → 4-Aminobenzoate + H+ + Pyruvate in the cytosol. 4-aminobenzoate synthase (EC 4.1.3.38), encoded by k141_38_6 or k141_47_87. Rhea 16201, 16202; KEGG R05553; MetaNetX MNXR95436.
- 4-Aminobenzoate + 6-hydroxymethyl-dihydropterin pyrophosphate → Dihydropteroate + Diphosphate in the cytosol. Dihydropteroate synthase (EC 2.5.1.15), encoded by k141_63_204. Rhea 19949, 19950; KEGG R03067; MetaNetX MNXR140085.
- ATP + Dihydropteroate + L-Glutamate → ADP + 7,8-Dihydrofolate + H+ + Phosphate in the cytosol. Dihydrofolate synthase (EC 6.3.2.12, 6.3.2.17), encoded by k141_61_47. Rhea 23584, 23585; KEGG R02237; MetaNetX MNXR140043.
- 7,8-Dihydrofolate + H+ + Nicotinamide adenine dinucleotide phosphate - reduced ⇌ Nicotinamide adenine dinucleotide phosphate + 5,6,7,8-Tetrahydrofolate in the cytosol. Dihydrofolate reductase (EC 1.5.1.3), encoded by k141_26_133 or k141_26_134 or k141_50_57 or k141_63_204. Rhea 15009, 15010; KEGG R00939; MetaNetX MNXR97401.
- Glyceraldehyde 3-phosphate + H+ + Pyruvate → CO2 + 1-deoxy-D-xylulose 5-phosphate in the cytosol. 1-deoxy-D-xylulose 5-phosphate synthase (EC 2.2.1.7), encoded by k141_61_159. Rhea 12605, 12606; KEGG R05636; MetaNetX MNXR97831.
- 1-deoxy-D-xylulose 5-phosphate + H+ + Nicotinamide adenine dinucleotide phosphate - reduced → 2-C-methyl-D-erythritol 4-phosphate + Nicotinamide adenine dinucleotide phosphate in the cytosol. 1-deoxy-D-xylulose reductoisomerase (EC 1.1.1.267), encoded by k141_63_190. Rhea 13717, 13718; KEGG R05688; MetaNetX MNXR97830.
- 2-C-methyl-D-erythritol 4-phosphate + CTP + H+ → 4-(cytidine 5'-diphospho)-2-C-methyl-D-erythritol + Diphosphate in the cytosol. 2-C-methyl-D-erythritol 4-phosphate cytidylyltransferase (EC 2.7.7.60), encoded by k141_22_65. Rhea 13429, 13430; KEGG R05633; MetaNetX MNXR96807.
- 4-(cytidine 5'-diphospho)-2-C-methyl-D-erythritol + ATP → 2-phospho-4-(cytidine 5'-diphospho)-2-C-methyl-D-erythritol + ADP + H+ in the cytosol. 4-(cytidine 5'-diphospho)-2-C-methyl-D-erythritol kinase (EC 2.7.1.148), encoded by k141_22_48. Rhea 18437, 18438; KEGG R05634; MetaNetX MNXR96558.
- 2-phospho-4-(cytidine 5'-diphospho)-2-C-methyl-D-erythritol → 2-C-methyl-D-erythritol 2,4-cyclodiphosphate + CMP in the cytosol. 2-C-methyl-D-erythritol 2,4-cyclodiphosphate synthase (EC 4.6.1.12), encoded by k141_39_234. Rhea 23864, 23865; KEGG R05637; MetaNetX MNXR101424.
- 2-C-methyl-D-erythritol 2,4-cyclodiphosphate + Nicotinamide adenine dinucleotide - reduced → 1-hydroxy-2-methyl-2-(E)-butenyl 4-diphosphate + H2O + Nicotinamide adenine dinucleotide in the cytosol. 2C-methyl-D-erythritol 2,4 cyclodiphosphate dehydratase, encoded by k141_61_126. MetaNetX MNXR101448.
- 1-hydroxy-2-methyl-2-(E)-butenyl 4-diphosphate + H+ + Nicotinamide adenine dinucleotide - reduced → Dimethylallyl diphosphate + H2O + Nicotinamide adenine dinucleotide in the cytosol. 1-hydroxy-2-methyl-2-(E)-butenyl 4-diphosphate reductase (dmpp) (EC 1.17.1.2), encoded by k141_61_345 or k141_61_42. MetaNetX MNXR97524.
- Dimethylallyl diphosphate + Isopentenyl diphosphate → Geranyl diphosphate + Diphosphate in the cytosol. Dimethylallyltranstransferase (EC 2.5.1.1), encoded by k141_47_297 or k141_61_117. Rhea 22408, 22409; KEGG R01658; MetaNetX MNXR97512.
- Geranyl diphosphate + Isopentenyl diphosphate → Farnesyl diphosphate + Diphosphate in the cytosol. Geranyltranstransferase (EC 2.5.1.10), encoded by k141_43_16 or k141_47_297 or k141_61_117. Rhea 19361, 19362; KEGG R02003; MetaNetX MNXR99634.
- Farnesyl diphosphate + 5 Isopentenyl diphosphate → All-trans-Octaprenyl diphosphate + 5 Diphosphate in the cytosol. Octaprenyl pyrophosphate synthase (EC 2.5.1.90), encoded by k141_47_297. Rhea 27798, 27799; KEGG R09248; MetaNetX MNXR102153.
- 1,4-Dihydroxy-2-naphthoate + H+ + All-trans-Octaprenyl diphosphate → 2-Demethylmenaquinol 8 + CO2 + Diphosphate in the cytosol. 1,4-dihydroxy-2-naphthoate octaprenyltransferase (EC 2.5.1.74), encoded by k141_39_71 and k141_47_307. Rhea 30099, 30100; MetaNetX MNXR97408.
- 2-Demethylmenaquinol 8 + S-Adenosyl-L-methionine → S-Adenosyl-L-homocysteine + H+ + Menaquinol 8 in the cytosol. S-adenosylmethione:2-demthylmenaquinole methyltransferase (menaquinone 8) (EC 2.1.1.163), encoded by k141_47_404. Rhea 30063, 30064; MetaNetX MNXR95819.
- 4-Hydroxybenzoate + All-trans-Octaprenyl diphosphate → 3-Octaprenyl-4-hydroxybenzoate + Diphosphate in the cytosol. Hydroxybenzoate octaprenyltransferase (EC 2.5.1.39), encoded by k141_39_71. Rhea 27782, 27783; KEGG R05615; MetaNetX MNXR100566.
- 3-Octaprenyl-4-hydroxybenzoate + H+ → 2-Octaprenylphenol + CO2 in the cytosol. Octaprenyl-hydroxybenzoate decarboxylase (EC 4.1.1.98), encoded by k141_22_106 or k141_47_307. Rhea 27778, 27779; KEGG R04986; MetaNetX MNXR102201.
- 2-Octaprenylphenol + 0.5 O2 → 2-Octaprenyl-6-hydroxyphenol in the cytosol. 2-Octaprenylphenol hydroxylase, no gene assigned. MetaNetX MNXR102203.
- Farnesyl diphosphate + 8 Isopentenyl diphosphate + H+ → 8 Diphosphate + Undecaprenyl diphosphate in the cytosol. Undecaprenyl diphosphate synthase (EC 2.5.1.31), encoded by k141_43_16 or (k141_43_16 and k141_47_297). MetaNetX MNXR105043.
- 1-hydroxy-2-methyl-2-(E)-butenyl 4-diphosphate + H+ + Nicotinamide adenine dinucleotide - reduced → H2O + Isopentenyl diphosphate + Nicotinamide adenine dinucleotide in the cytosol. 1-hydroxy-2-methyl-2-(E)-butenyl 4-diphosphate reductase (ipdp) (EC 1.17.1.2), encoded by k141_61_345 or k141_61_42. MetaNetX MNXR100874.
- 1-deoxy-D-xylulose 5-phosphate + Nicotinamide adenine dinucleotide + O-Phospho-4-hydroxy-L-threonine → CO2 + 2 H2O + H+ + Nicotinamide adenine dinucleotide - reduced + Pyridoxine 5'-phosphate + Phosphate in the cytosol. Pyridoxine 5'-phosphate synthase, encoded by k141_43_14 or k141_61_332. MetaNetX MNXR102439.
- Nicotinamide adenine dinucleotide + Pyridoxine 5'-phosphate → H+ + Nicotinamide adenine dinucleotide - reduced + Pyridoxal 5'-phosphate in the cytosol. Pyridoxine 5'-phosphate oxidase (anaerboic, no gene assigned. MetaNetX MNXR102437.
- D-Alanine + Pyridoxal 5'-phosphate → Pyridoxamine 5'-phosphate + Pyruvate in the cytosol. D-alanine transaminase, encoded by k141_50_58. Rhea 28562, 28563; KEGG R01147; MetaNetX MNXR95697.
- L-Alanine + Pyridoxal 5'-phosphate → Pyridoxamine 5'-phosphate + Pyruvate in the cytosol. Alanine transaminase, encoded by k141_50_58. Rhea 30023, 30024; MetaNetX MNXR95699.
- Glyceraldehyde 3-phosphate + L-Glutamine + D-Ribulose 5-phosphate ⇌ L-Glutamate + 3 H2O + H+ + Phosphate + Pyridoxal 5'-phosphate in the cytosol. Pyridoxal 5-phosphate synthase (EC 4.3.3.6), no gene assigned. KEGG R07456; MetaNetX MNXR103369.
- ATP + L-Glutamate + TRNA (Glu) → AMP + L-Glutamyl-tRNA(Glu) + Diphosphate in the cytosol. Glutamyl-tRNA synthetase (EC 6.1.1.17, 6.1.1.24), encoded by k141_55_4 or k141_66_34. KEGG R05578; MetaNetX MNXR100295.
- L-Glutamyl-tRNA(Glu) + H+ + Nicotinamide adenine dinucleotide phosphate - reduced → L-Glutamate 1-semialdehyde + Nicotinamide adenine dinucleotide phosphate + TRNA (Glu) in the cytosol. Glutamyl-tRNA reductase (EC 1.2.1.70), no gene assigned. KEGG R04109; MetaNetX MNXR100294.
- L-Glutamate 1-semialdehyde ⇌ 5-Amino-4-oxopentanoate in the cytosol. Glutamate-1-semialdehyde aminotransferase (EC 5.4.3.8), no gene assigned. Rhea 14265, 14266; KEGG R02272; MetaNetX MNXR99850.
- 2 5-Amino-4-oxopentanoate → 2 H2O + H+ + Porphobilinogen in the cytosol. Porphobilinogen synthase (EC 4.2.1.24), no gene assigned. Rhea 24064, 24065; KEGG R00036; MetaNetX MNXR103095.
- H2O + 4 Porphobilinogen → Hydroxymethylbilane + 4 Ammonium in the cytosol. Hydroxymethylbilane synthase (EC 2.5.1.61, 4.3.1.8), no gene assigned. Rhea 13185, 13186; KEGG R00084; MetaNetX MNXR100658.
- Hydroxymethylbilane → H2O + Uroporphyrinogen III in the cytosol. Uroporphyrinogen-III synthase (EC 4.2.1.75), no gene assigned. Rhea 18965, 18966; KEGG R03165; MetaNetX MNXR105139.
- 4 H+ + Uroporphyrinogen III → 4 CO2 + Coproporphyrinogen III in the cytosol. Uroporphyrinogen decarboxylase (uroporphyrinogen III) (EC 4.1.1.37), no gene assigned. Rhea 19865, 19866; KEGG R03197; MetaNetX MNXR105140.
- Coproporphyrinogen III + 2 H+ + O2 → 2 CO2 + 2 H2O + Protoporphyrinogen IX in the cytosol. Coproporphyrinogen oxidase (O2 required) (EC 1.3.3.3), encoded by k141_61_152. Rhea 18257, 18258; KEGG R03220; MetaNetX MNXR96880.
- 1.5 O2 + Protoporphyrinogen IX → 3 H2O + Protoporphyrin in the cytosol. Protoporphyrinogen oxidase (aerobic) (EC 1.3.3.4), encoded by k141_9_16. MetaNetX MNXR103128.
- Fe2+ + Protoporphyrin → 2 H+ + Protoheme in the cytosol. Ferrochelatase (EC 4.99.1.1), no gene assigned. Rhea 22584, 22585; KEGG R00310; MetaNetX MNXR99471.
- 2 S-Adenosyl-L-methionine + Coproporphyrinogen III → 2 CO2 + 2 5'-Deoxyadenosine + 2 L-Methionine + Protoporphyrinogen IX in the cytosol. Oxygen Independent coproporphyrinogen-III oxidase (EC 1.3.98.3, 1.3.99.22), encoded by k141_61_152. Rhea 15425, 15426; KEGG R06895; MetaNetX MNXR96881.
- 5'-Deoxyadenosine + H2O → 5'-deoxyribose + Adenine in the cytosol. 5'-deoxyadenosine nuclosidase, no gene assigned. Rhea 29859, 29860; MetaNetX MNXR95069.
- L-Glutamate + 2-Oxo-3-hydroxy-4-phosphobutanoate ⇌ 2-Oxoglutarate + O-Phospho-4-hydroxy-L-threonine in the cytosol. O-Phospho-4-hydroxy-L-threonine:2-oxoglutarate aminotransferase (EC 2.6.1.52), encoded by k141_39_160. Rhea 16573, 16574; KEGG R05085; MetaNetX MNXR102169.
- 2-Oxoglutarate + H+ + Isochorismate → 2-succinyl-5-enolpyruvyl-6-hydroxy-3-cyclohexene-1-carboxylate + CO2 in the cytosol. 2-succinyl-5-enolpyruvyl-6-hydroxy-3-cyclohexene-1-carboxylate synthase (EC 2.2.1.9), no gene assigned. Rhea 25593, 25594; KEGG R08165; MetaNetX MNXR104329.
- 2-succinyl-5-enolpyruvyl-6-hydroxy-3-cyclohexene-1-carboxylate → 2-Succinyl-6-hydroxy-2,4-cyclohexadiene-1-carboxylate + Pyruvate in the cytosol. 2-succinyl-6-hydroxy-2,4-cyclohexadiene 1-carboxylate synthase (EC 4.2.99.20), encoded by k141_43_25. Rhea 25597, 25598; KEGG R08166; MetaNetX MNXR111742.
- 2-Succinyl-6-hydroxy-2,4-cyclohexadiene-1-carboxylate → H2O + O-Succinylbenzoate in the cytosol. O-succinylbenzoate-CoA synthase (EC 4.2.1.113), no gene assigned. Rhea 10196, 10197; KEGG R04031; MetaNetX MNXR108605.
- ATP + Coenzyme A + O-Succinylbenzoate → AMP + Diphosphate + O-Succinylbenzoyl-CoA in the cytosol. O-succinylbenzoate-CoA ligase (EC 6.2.1.26), encoded by k141_39_73. Rhea 17009, 17010; KEGG R04030; MetaNetX MNXR104612.
- O-Succinylbenzoyl-CoA → Coenzyme A + 1,4-Dihydroxy-2-naphthoate in the cytosol. Naphthoate synthase (EC 4.1.3.36), no gene assigned. Rhea 15525, 15526; KEGG R04150; MetaNetX MNXR102012.
- H2O + O-Phospho-4-hydroxy-L-threonine → 4-Hydroxy-L-threonine + Phosphate in the cytosol. 4-Hydroxy-L-threonine synthase (EC 4.2.3.1), encoded by k141_60_33. Rhea 30659, 30660; KEGG R05086; MetaNetX MNXR95024.
- 4-Hydroxy-L-threonine + ATP → ADP + H+ + O-Phospho-4-hydroxy-L-threonine in the cytosol. 4-Hydroxy-L-threonine kinase (EC 2.7.1), no gene assigned. Rhea 28787, 28788; MetaNetX MNXR95023.
- ATP + L-Cysteine + 1-deoxy-D-xylulose 5-phosphate + L-Tyrosine → 4-Hydroxy-benzyl alcohol + 4-Methyl-5-(2-phosphoethyl)-thiazole + L-Alanine + AMP + CO2 + H2O + H+ + Diphosphate in the cytosol. Thiazole phosphate synthesis, encoded by k141_63_54 or k141_66_8 or k141_9_55. MetaNetX MNXR104858.
- 2-Methyl-4-amino-5-hydroxymethylpyrimidine diphosphate + 4-Methyl-5-(2-phosphoethyl)-thiazole + H+ → Diphosphate + Thiamin monophosphate in the cytosol. Thiamine-phosphate diphosphorylase (EC 2.5.1.3), no gene assigned. Rhea 22328, 22329; KEGG R03223; MetaNetX MNXR104908.
- ATP + Thiamin monophosphate → ADP + Thiamine diphosphate in the cytosol. Thiamine-phosphate kinase (EC 2.7.4.16), encoded by k141_61_352 or k141_66_7 or k141_9_55. Rhea 15913, 15914; KEGG R00617; MetaNetX MNXR104907.
- H2O + Thiamine diphosphate → H+ + Phosphate + Thiamin monophosphate in the cytosol. Thiamin pyrophosphatase (EC 3.6.1.-, 3.6.1.15), encoded by k141_47_102. Rhea 27998, 27999; KEGG R00615; MetaNetX MNXR104756.
- 2-Demethylmenaquinone 8 + S-Adenosyl-L-methionine → S-Adenosyl-L-homocysteine + H+ + Menaquinone 8 in the cytosol. S-adenosylmethione:2-demethylmenaquinone methyltransferase, encoded by k141_47_404. MetaNetX MNXR95823.
- L-Aspartate + Menaquinone 8 → H+ + Iminoaspartate + Menaquinol 8 in the cytosol. L-aspartate oxidase, encoded by k141_61_375. Rhea 29191, 29192; MetaNetX MNXR96092.
- Dihydroxyacetone phosphate + Iminoaspartate → 2 H2O + Phosphate + Quinolinate in the cytosol. Quinolinate synthase (EC 2.5.1.72), encoded by k141_47_90. Rhea 25888, 25889; KEGG R04292; MetaNetX MNXR103400.
- 2 H+ + 5-Phospho-alpha-D-ribose 1-diphosphate + Quinolinate → CO2 + Nicotinate D-ribonucleotide + Diphosphate in the cytosol. Nicotinate-nucleotide diphosphorylase (carboxylating) (EC 2.4.2.19), encoded by k141_26_9. Rhea 12733, 12734; KEGG R03348; MetaNetX MNXR101980.
- L-Aspartate + H+ → Beta-Alanine + CO2 in the cytosol. Aspartate 1-decarboxylase (EC 4.1.1.11, 4.1.1.15), encoded by k141_22_73 or k141_63_114. Rhea 19497, 19498; KEGG R00489; MetaNetX MNXR96077.
- Beta-Alanine + ATP + (R)-Pantoate → AMP + H+ + (R)-Pantothenate + Diphosphate in the cytosol. Pantothenate synthase (EC 6.3.2.1), encoded by k141_22_72. Rhea 10912, 10913; KEGG R02473; MetaNetX MNXR102345.
- ATP + (R)-Pantothenate → D-4'-Phosphopantothenate + ADP + H+ in the cytosol. Pantothenate kinase (EC 2.7.1.33), encoded by k141_22_119. Rhea 16373, 16374; KEGG R03018; MetaNetX MNXR103050.
- D-4'-Phosphopantothenate + CTP + L-Cysteine → N-((R)-4-Phosphopantothenoyl)-L-cysteine + CMP + H+ + Diphosphate in the cytosol. Phosphopantothenate-cysteine ligase (EC 6.3.2.5), encoded by k141_61_393. Rhea 19397, 19398; KEGG R04231; MetaNetX MNXR103119.
- N-((R)-4-Phosphopantothenoyl)-L-cysteine + H+ → CO2 + Pantetheine 4'-phosphate in the cytosol. Phosphopantothenoylcysteine decarboxylase (EC 4.1.1.36), encoded by k141_61_393. Rhea 16793, 16794; KEGG R03269; MetaNetX MNXR103098.
- ATP + H+ + Pantetheine 4'-phosphate → Dephospho-CoA + Diphosphate in the cytosol. Pantetheine-phosphate adenylyltransferase (EC 2.7.7.3), encoded by k141_40_53. Rhea 19801, 19802; KEGG R03035; MetaNetX MNXR95892.
- ATP + Dephospho-CoA → ADP + Coenzyme A + H+ in the cytosol. Dephospho-CoA kinase (EC 2.7.1.24), encoded by k141_63_205. Rhea 18245, 18246; KEGG R00130; MetaNetX MNXR97762.
- L-Aspartate + Ubiquinone-8 → H+ + Iminoaspartate + Ubiquinol-8 in the cytosol. L-aspartate oxidase, encoded by k141_61_375. Rhea 28683, 28684; MetaNetX MNXR96091.
- L-Aspartate + Fumarate → H+ + Iminoaspartate + Succinate in the cytosol. L-aspartate oxidase (EC 1.5.99), encoded by k141_61_375. Rhea 30043, 30044; MetaNetX MNXR96093.
- L-Aspartate + O2 → Hydrogen peroxide + H+ + Iminoaspartate in the cytosol. L-aspartate oxidase (EC 1.4.3.16), encoded by k141_61_375. Rhea 25876, 25877; KEGG R00481; MetaNetX MNXR96094.
- D-Ribulose 5-phosphate → 3,4-dihydroxy-2-butanone 4-phosphate + Formate in the cytosol. 3,4-Dihydroxy-2-butanone-4-phosphate synthase (EC 4.1.99.12), encoded by k141_39_145. KEGG R07281; MetaNetX MNXR97178.
- 4-(1-D-Ribitylamino)-5-aminouracil + 3,4-dihydroxy-2-butanone 4-phosphate → 6,7-Dimethyl-8-(1-D-ribityl)lumazine + 2 H2O + Phosphate in the cytosol. Riboflavin synthase (EC 2.5.1.78, 2.5.1.9), encoded by k141_22_33 or k141_61_307 or (k141_22_33 and k141_61_307). KEGG R04457; MetaNetX MNXR97501.
- 2 6,7-Dimethyl-8-(1-D-ribityl)lumazine → 4-(1-D-Ribitylamino)-5-aminouracil + Riboflavin C17H20N4O6 in the cytosol. Riboflavin synthase (EC 2.5.1.9), encoded by k141_22_33 or k141_61_307 or (k141_22_33 and k141_61_307). Rhea 20772, 20773; KEGG R00066; MetaNetX MNXR103430.
- ATP + Riboflavin C17H20N4O6 → ADP + FMN C17H19N4O9P + H+ in the cytosol. Riboflavin kinase (EC 2.7.1.26), encoded by k141_22_76 or k141_39_28. Rhea 14357, 14358; KEGG R00549; MetaNetX MNXR103429.
- ATP + FMN C17H19N4O9P + H+ → Flavin adenine dinucleotide oxidized + Diphosphate in the cytosol. FMN adenylyltransferase (EC 2.7.7.2), encoded by k141_22_76 or k141_39_28. Rhea 17237, 17238; KEGG R00161; MetaNetX MNXR95501.
- FMN C17H19N4O9P + H+ + Nicotinamide adenine dinucleotide - reduced → Reduced FMN + Nicotinamide adenine dinucleotide in the cytosol. FMN reductase (EC 1.5.1.-, 1.5.1.36, 1.5.1.39, 1.5.1.41, 1.5.1.42), encoded by k141_47_409. Rhea 21620, 21621; KEGG R05705; MetaNetX MNXR99607.
- FMN C17H19N4O9P + H+ + Nicotinamide adenine dinucleotide phosphate - reduced → Reduced FMN + Nicotinamide adenine dinucleotide phosphate in the cytosol. FMN reductase (EC 1.5.1.-, 1.5.1.38, 1.5.1.39), encoded by k141_39_112 or k141_47_409. Rhea 21624, 21625; KEGG R05706; MetaNetX MNXR99597.
- 2,3-dihydroxybenzoylserine + H2O → 2,3-Dihydroxybenzoate + L-Serine in the cytosol. 2 3 dihydroxybenzoylserine hydrolase, no gene assigned. MetaNetX MNXR97370.
- 2,3-Dihydro-2,3-dihydroxybenzoate + Nicotinamide adenine dinucleotide ⇌ 2,3-Dihydroxybenzoate + H+ + Nicotinamide adenine dinucleotide - reduced in the cytosol. 2,3-dihydro-2,3-dihydroxybenzoate dehydrogenase (EC 1.3.1.28), encoded by k141_50_57 or k141_63_238. Rhea 23824, 23825; KEGG R01505; MetaNetX MNXR97368.
- D-Erythrose 4-phosphate + H2O + Nicotinamide adenine dinucleotide ⇌ 4-Phospho-D-erythronate + 2 H+ + Nicotinamide adenine dinucleotide - reduced in the cytosol. Erythrose 4-phosphate dehydrogenase (EC 1.2.1.72), encoded by k141_5_29. Rhea 12056, 12057; KEGG R01825; MetaNetX MNXR97842.
- 4-Phospho-D-erythronate + Nicotinamide adenine dinucleotide ⇌ H+ + Nicotinamide adenine dinucleotide - reduced + 2-Oxo-3-hydroxy-4-phosphobutanoate in the cytosol. Erythronate 4-phosphate (4per) dehydrogenase (EC 1.1.1.290), encoded by k141_26_182 or k141_39_117. Rhea 18829, 18830; KEGG R04210; MetaNetX MNXR102495.
- ATP + GDP → AMP + H+ + Guanosine 3',5'-bis(diphosphate) in the cytosol. GDP diphosphokinase (EC 2.7.6.5), encoded by k141_39_196 or k141_47_351. Rhea 28098, 28099; MetaNetX MNXR100088.
- H2O + Guanosine 3',5'-bis(diphosphate) → GDP + Diphosphate in the cytosol. Guanosine-3',5'-bis(diphosphate) 3'-diphosphatase (EC 3.1.7.2), encoded by k141_39_196 or k141_39_63. Rhea 14253, 14254; KEGG R00336; MetaNetX MNXR103109.
- Oxidized glutathione + H+ + Nicotinamide adenine dinucleotide phosphate - reduced ⇌ 2 Reduced glutathione + Nicotinamide adenine dinucleotide phosphate in the cytosol. Glutathione oxidoreductase (EC 1.8.1.7), encoded by k141_22_129. Rhea 11740, 11741; KEGG R00115; MetaNetX MNXR100098.
- Reduced glutathione + H2O → Cys Gly + L-Glutamate in the periplasm. Glutathione hydralase (periplasmic) (EC 3.4.19.13), no gene assigned. Rhea 28807, 28808; KEGG R00494; MetaNetX MNXR100136.
- GTP + H2O → 2-Amino-4-hydroxy-6-(erythro-1,2,3-trihydroxypropyl)dihydropteridine triphosphate + Formate + H+ in the cytosol. GTP cyclohydrolase I (EC 3.5.4.16), encoded by k141_47_101. Rhea 17473, 17474; KEGG R00424; MetaNetX MNXR100453.
- 2-Amino-4-hydroxy-6-(erythro-1,2,3-trihydroxypropyl)dihydropteridine triphosphate + H2O → Dihydroneopterin monophosphate + H+ + Diphosphate in the cytosol. Dihydroneopterin triphosphate pyrophosphatase (EC 3.6.1.67), encoded by k141_26_214 or k141_61_93 or k141_9_20. Rhea 25302, 25303; KEGG R04638; MetaNetX MNXR97680.
- Dihydroneopterin monophosphate + H2O → Dihydroneopterin + Phosphate in the cytosol. Dihydroneopterin monophosphate dephosphorylase (EC 3.6.1.-), encoded by k141_26_214 or k141_61_93 or k141_66_44 or k141_9_20. Rhea 25306, 25307; KEGG R04621; MetaNetX MNXR126238.
- Dihydroneopterin ⇌ 6-hydroxymethyl dihydropterin + Glycolaldehyde in the cytosol. Dihydroneopterin aldolase reversible (EC 4.1.2.25), encoded by k141_48_1. Rhea 10540, 10541; KEGG R03504; MetaNetX MNXR125603.
- 6-hydroxymethyl dihydropterin + ATP → 6-hydroxymethyl-dihydropterin pyrophosphate + AMP + H+ in the cytosol. 6-hydroxymethyl-dihydropterin pyrophosphokinase (EC 2.7.6.3), encoded by k141_47_29. Rhea 11412, 11413; KEGG R03503; MetaNetX MNXR100694.
- GTP + 3 H2O → 2,5-Diamino-6-(ribosylamino)-4-(3H)-pyrimidinone 5'-phosphate + Formate + 2 H+ + Diphosphate in the cytosol. GTP cyclohydrolase II (25drapp) (EC 3.5.4.25), encoded by k141_39_145. Rhea 23704, 23705; KEGG R00425; MetaNetX MNXR100455.
- 2,5-Diamino-6-(ribosylamino)-4-(3H)-pyrimidinone 5'-phosphate + H2O + H+ → 5-Amino-6-(5'-phosphoribosylamino)uracil + Ammonium in the cytosol. Diaminohydroxyphosphoribosylaminopryrimidine deaminase (25drapp) (EC 3.5.4.26), no gene assigned. Rhea 21868, 21869; KEGG R03459; MetaNetX MNXR97435.
- 5-Amino-6-(5'-phosphoribosylamino)uracil + H+ + Nicotinamide adenine dinucleotide phosphate - reduced → 5-Amino-6-(5'-phosphoribitylamino)uracil + Nicotinamide adenine dinucleotide phosphate in the cytosol. 5-amino-6-(5-phosphoribosylamino)uracil reductase (EC 1.1.1.193), encoded by k141_41_35. Rhea 17845, 17846; KEGG R03458; MetaNetX MNXR95898.
- 5-Amino-6-(5'-phosphoribitylamino)uracil + H2O → 4-(1-D-Ribitylamino)-5-aminouracil + Phosphate in the cytosol. Pyrimidine phosphatase (EC 3.1.3.-, 3.1.3.104), encoded by k141_22_33 and k141_61_307. Rhea 25197, 25198; KEGG R07280; MetaNetX MNXR96145.
- ATP + GTP → AMP + Guanosine 3'-diphosphate 5'-triphosphate + H+ in the cytosol. GTP diphosphokinase (EC 2.7.6.5), encoded by k141_39_196 or k141_47_351. Rhea 22088, 22089; KEGG R00429; MetaNetX MNXR100457.
- Guanosine 3'-diphosphate 5'-triphosphate + H2O → GTP + Diphosphate in the cytosol. Guanosine 3'-diphosphate 5'-triphosphate 3'-diphosphatase (EC 3.1.7.2), encoded by k141_39_196 or k141_39_63. Rhea 33055, 33056; MetaNetX MNXR100094.
- Chorismate ⇌ Isochorismate in the cytosol. Isochorismate synthase (EC 5.4.4.2), no gene assigned. Rhea 18985, 18986; KEGG R01717; MetaNetX MNXR100784.
- H2O + Isochorismate → 2,3-Dihydro-2,3-dihydroxybenzoate + Pyruvate in the cytosol. Isochorismatase (EC 3.3.2.1), no gene assigned. Rhea 11112, 11113; KEGG R03037; MetaNetX MNXR100785.
- ATP + L-Threonine → ADP + H+ + L-Threonine O-3-phosphate in the cytosol. L threonine kinase (EC 2.7.1.177), encoded by k141_39_218. Rhea 33707, 33708; KEGG R06531; MetaNetX MNXR101251.
- 3-Methyl-2-oxobutanoate + H2O + 5,10-Methylenetetrahydrofolate → 2-Dehydropantoate + 5,6,7,8-Tetrahydrofolate in the cytosol. 3-methyl-2-oxobutanoate hydroxymethyltransferase (EC 2.1.2.11), encoded by k141_66_31. Rhea 11824, 11825; KEGG R01226; MetaNetX MNXR101702.
- 2-Dehydropantoate + H+ + Nicotinamide adenine dinucleotide phosphate - reduced → Nicotinamide adenine dinucleotide phosphate + (R)-Pantoate in the cytosol. 2-dehydropantoate 2-reductase (EC 1.1.1.169), encoded by k141_60_28. Rhea 16233, 16234; KEGG R02472; MetaNetX MNXR97779.
- H2O + Nicotinamide adenine dinucleotide → AMP + 2 H+ + NMN in the cytosol. NAD diphosphatase (EC 3.6.1.22, 3.6.1.9), encoded by k141_42_3 or k141_63_160. Rhea 11800, 11801; KEGG R00103; MetaNetX MNXR101861.
- ATP + H+ + NMN → Nicotinamide adenine dinucleotide + Diphosphate in the cytosol. Nicotinamide-nucleotide adenylyltransferase (EC 2.7.7.1, 2.7.7.18), encoded by k141_39_163. Rhea 21360, 21361; KEGG R00137; MetaNetX MNXR95841.
- H2O + NMN → Ammonium + Nicotinate D-ribonucleotide in the cytosol. Nicotinamide-nucleotide amidase (EC 3.5.1.42), encoded by k141_26_184. Rhea 12400, 12401; KEGG R02322; MetaNetX MNXR101969.
- ATP + Nicotinamide adenine dinucleotide → ADP + H+ + Nicotinamide adenine dinucleotide phosphate in the cytosol. NAD kinase (EC 2.7.1.23), encoded by k141_43_15. Rhea 18629, 18630; KEGG R00104; MetaNetX MNXR101882.
- H2O + Nicotinamide adenine dinucleotide → ADPribose + H+ + Nicotinamide in the cytosol. NAD nucleosidase (EC 3.2.2.5, 3.2.2.6, 3.5.1.-), no gene assigned. Rhea 16301, 16302; KEGG R00102; MetaNetX MNXR101888.
- ATP + Deamino-NAD+ + Ammonium → AMP + H+ + Nicotinamide adenine dinucleotide + Diphosphate in the cytosol. NAD synthase (nh3) (EC 6.3.1.5, 6.3.5.1), encoded by k141_22_163 or k141_9_44. Rhea 21188, 21189; KEGG R00189; MetaNetX MNXR101897.
- 4-Amino-2-methyl-5-phosphomethylpyrimidine + ATP → 2-Methyl-4-amino-5-hydroxymethylpyrimidine diphosphate + ADP in the cytosol. Phosphomethylpyrimidine kinase (EC 2.7.4.7), no gene assigned. MetaNetX MNXR143305.
- ATP + N Ribosylnicotinamide → ADP + H+ + NMN in the cytosol. Ribosylnicotinamide kinase (EC 2.7.1.22), no gene assigned. Rhea 14017, 14018; KEGG R02324; MetaNetX MNXR104069.

Subsystem: Cofactor and Prosthetic Group Biosynthesis